iSS1393 (opencobra/cobratoolbox): Heme Biosynthesis
Organism: Mus musculus
10 reactions and 8 genes.

1. 5-Aminolevulinate mitochondrial transport (5AOPtm)
   5-Amino-4-oxopentanoate [cytosol] ⇌ 5-Amino-4-oxopentanoate [mitochondrion]

2. Fe(III) reduction (ascorbate) (FE3R2e)
   L-Ascorbate + 2 Fe3+ → 2 H+ + dehydroascorbide(1-) + 2 Fe2+  (extracellular space)
   Genes: Cybrd1

3. porphobilinogen synthase (PPBNGS), EC 4.2.1.24
   2 5-Amino-4-oxopentanoate → 2 H2O + H+ + Porphobilinogen  (cytosol)
   Genes: Alad or Alad

4. hydroxymethylbilane synthase (HMBS), EC 2.5.1.61, 4.3.1.8
   H2O + 4 Porphobilinogen → 4 Ammonium + Hydroxymethylbilane  (cytosol)
   Genes: Hmbs

5. uroporphyrinogen-III synthase (UPP3S), EC 4.2.1.75
   Hydroxymethylbilane → H2O + Uroporphyrinogen III  (cytosol)
   Genes: Uros

6. uroporphyrinogen decarboxylase (uroporphyrinogen III) (UPPDC1), EC 4.1.1.37
   4 H+ + Uroporphyrinogen III → 4 CO2 + Coproporphyrinogen III  (cytosol)
   Genes: Urod

7. coproporphyrinogen oxidase (O2 required) (CPPPGO), EC 1.3.3.3
   O2 + 2 H+ + Coproporphyrinogen III → 2 H2O + 2 CO2 + Protoporphyrinogen IX  (cytosol)
   Genes: Cpox

8. protoporphyrinogen IX mitochondrial transport (PPPG9tm)
   Protoporphyrinogen IX [cytosol] ⇌ Protoporphyrinogen IX [mitochondrion]

9. protoporphyrinogen oxidase, mitochondrial (PPPGOm), EC 1.3.3.4
   3 O2 + 2 Protoporphyrinogen IX → 6 H2O + 2 Protoporphyrin  (mitochondrion)
   Genes: Ppox

10. Ferrochelatase, mitochondrial (FCLTm), EC 4.99.1.1
   Fe2+ + Protoporphyrin → 2 H+ + Protoheme  (mitochondrion)
   Genes: Fech or Fech

Genes: Cpox, Fech, Cybrd1, Hmbs, Alad, Ppox, Uros, Urod